One subsystem of Skeletal Muscle ['T3(81403)'] (ACabbia/tissueModels-distance), a genome-scale metabolic model of an organism or community that the file does not name: 4 reactions and 5 genes.
The model file names no subsystems; reactions are grouped by the subsystem or pathway that their identifiers have in BiGG, VMH, KEGG or MetaCyc, so a group may be only a fragment of its pathway.

1. cis-2-Methyl-5-isopropylhexa-2,5-dienoyl-CoA hydro-lyase (m), EC 4.2.1.17
   cis-2-Methyl-5-isopropylhexa-2,5-dienoyl-CoA + H2O ⇌ 3-Hydroxy-2,6-dimethyl-5-methylene-heptanoyl-CoA  (mitochondrion)
   Genes: (HGNC:4801 and HGNC:4803) or HGNC:890

2. trans-2-Methyl-5-isopropylhexa-2,5-dienoyl-CoA hydro-lyase (m), EC 4.2.1.17
   H2O + trans-2-Methyl-5-isopropylhexa-2,5-dienoyl-CoA ⇌ 3-Hydroxy-2,6-dimethyl-5-methylene-heptanoyl-CoA  (mitochondrion)
   Genes: (HGNC:4801 and HGNC:4803) or HGNC:890

3. cis-2-Methyl-5-isopropylhexa-2,5-dienoyl-CoA hydro-lyase (x), EC 4.2.1.17
   cis-2-Methyl-5-isopropylhexa-2,5-dienoyl-CoA + H2O ⇌ 3-Hydroxy-2,6-dimethyl-5-methylene-heptanoyl-CoA  (peroxisome)
   Genes: HGNC:3149 or HGNC:3247

4. trans-2-Methyl-5-isopropylhexa-2,5-dienoyl-CoA hydro-lyase (x), EC 4.2.1.17
   H2O + trans-2-Methyl-5-isopropylhexa-2,5-dienoyl-CoA ⇌ 3-Hydroxy-2,6-dimethyl-5-methylene-heptanoyl-CoA  (peroxisome)
   Genes: HGNC:3149 or HGNC:3247

Subsystem: Limonene and pinene degradation